Transport, Inner Membrane in an organism or community that the file does not name (part 1 of 2)
Subsystem of lane821s003035_bin.1.p (franciscozorrilla/soil_auxo), a genome-scale metabolic model of an organism or community that the file does not name. It holds 175 reactions and 92 genes.
The model file names no subsystems; reactions are grouped by the subsystem or pathway that their identifiers have in BiGG, VMH, KEGG or MetaCyc, so a group may be only a fragment of its pathway.

1. 1,2 diacylglycerol transport via flipping (periplasm to cytoplasm, n-C14:0) (12DGR140tipp)
   1,2-Diacyl-sn-glycerol (ditetradecanoyl, n-C14:0) [periplasm] -> 1,2-Diacyl-sn-glycerol (ditetradecanoyl, n-C14:0) [cytosol]

2. 1,2 diacylglycerol transport via flipping (periplasm to cytoplasm, n-C16:0) (12DGR160tipp)
   1,2-Diacyl-sn-glycerol (dihexadecanoyl, n-C16:0) [periplasm] -> 1,2-Diacyl-sn-glycerol (dihexadecanoyl, n-C16:0) [cytosol]

3. 1,2 diacylglycerol transport via flipping (periplasm to cytoplasm, n-C18:0) (12DGR180tipp)
   1,2-Diacyl-sn-glycerol (dioctadecanoyl, n-C18:0) [periplasm] -> 1,2-Diacyl-sn-glycerol (dioctadecanoyl, n-C18:0) [cytosol]

4. 1,2 diacylglycerol transport via flipping (periplasm to cytoplasm, n-C18:1) (12DGR181tipp)
   1,2-Diacyl-sn-glycerol (dioctadec-11-enoyl, n-C18:1) [periplasm] -> 1,2-Diacyl-sn-glycerol (dioctadec-11-enoyl, n-C18:1) [cytosol]

5. 1,4-alpha-D-glucan transport via ABC system (periplasm) (14GLUCANabcpp)
   1,4-alpha-D-glucan [periplasm] + ATP [cytosol] + H2O [cytosol] -> 1,4-alpha-D-glucan [cytosol] + ADP [cytosol] + H+ [cytosol] + Phosphate [cytosol]
   Genes: NODE_5_length_303831_cov_1183_201479_152

6. 2 5 diketo D gluconate transport via proton symport  reversible  periplasm (25DKGLCNt2rpp)
   2,5-diketo-D-gluconate [periplasm] + H+ [periplasm] -> 2,5-diketo-D-gluconate [cytosol] + H+ [cytosol]

7. 2-Acyl-sn-glycero-3-phosphatidate (n-C12:0) transporter via facilitated diffusion (periplasm) (2AGPA120tipp)
   2-dodecanoyl-sn-glycerol 3-phosphate [periplasm] -> 2-dodecanoyl-sn-glycerol 3-phosphate [cytosol]
   Genes: NODE_4_length_442511_cov_1292_584951_406

8. 2-Acyl-sn-glycero-3-phosphatidate (n-C14:1) transporter via facilitated diffusion (periplasm) (2AGPA141tipp)
   2-tetradec-7-enoyl-sn-glycerol 3-phosphate [periplasm] -> 2-tetradec-7-enoyl-sn-glycerol 3-phosphate [cytosol]
   Genes: NODE_4_length_442511_cov_1292_584951_406

9. 2-Acyl-sn-glycero-3-phosphatidate (n-C16:1) transporter via facilitated diffusion (periplasm) (2AGPA161tipp)
   2-hexadec-9-enoyl-sn-glycerol 3-phosphate [periplasm] -> 2-hexadec-9-enoyl-sn-glycerol 3-phosphate [cytosol]
   Genes: NODE_4_length_442511_cov_1292_584951_406

10. 2-Acyl-sn-glycero-3-phosphoethanolamine (n-C12:0) transporter via facilitated diffusion (periplasm) (2AGPE120tipp)
   2-Acyl-sn-glycero-3-phosphoethanolamine (n-C12:0) [periplasm] -> 2-Acyl-sn-glycero-3-phosphoethanolamine (n-C12:0) [cytosol]
   Genes: NODE_4_length_442511_cov_1292_584951_406

11. 2-Acyl-sn-glycero-3-phosphoethanolamine (n-C14:0) transporter via facilitated diffusion (periplasm) (2AGPE140tipp)
   2-Acyl-sn-glycero-3-phosphoethanolamine (n-C14:0) [periplasm] -> 2-Acyl-sn-glycero-3-phosphoethanolamine (n-C14:0) [cytosol]
   Genes: NODE_4_length_442511_cov_1292_584951_406

12. 2-Acyl-sn-glycero-3-phosphoethanolamine (n-C14:1) transporter via facilitated diffusion (periplasm) (2AGPE141tipp)
   2-Acyl-sn-glycero-3-phosphoethanolamine (n-C14:1) [periplasm] -> 2-Acyl-sn-glycero-3-phosphoethanolamine (n-C14:1) [cytosol]
   Genes: NODE_4_length_442511_cov_1292_584951_406

13. 2-Acyl-sn-glycero-3-phosphoethanolamine (n-C16:0) transporter via facilitated diffusion (periplasm) (2AGPE160tipp)
   2-Acyl-sn-glycero-3-phosphoethanolamine (n-C16:0) [periplasm] -> 2-Acyl-sn-glycero-3-phosphoethanolamine (n-C16:0) [cytosol]
   Genes: NODE_4_length_442511_cov_1292_584951_406

14. 2-Acyl-sn-glycero-3-phosphoethanolamine (n-C16:1) transporter via facilitated diffusion (periplasm) (2AGPE161tipp)
   2-Acyl-sn-glycero-3-phosphoethanolamine (n-C16:1) [periplasm] -> 2-Acyl-sn-glycero-3-phosphoethanolamine (n-C16:1) [cytosol]
   Genes: NODE_4_length_442511_cov_1292_584951_406

15. 2-Acyl-sn-glycero-3-phosphoethanolamine (n-C18:0) transporter via facilitated diffusion (periplasm) (2AGPE180tipp)
   2-Acyl-sn-glycero-3-phosphoethanolamine (n-C18:0) [periplasm] -> 2-Acyl-sn-glycero-3-phosphoethanolamine (n-C18:0) [cytosol]
   Genes: NODE_4_length_442511_cov_1292_584951_406

16. 2-Acyl-sn-glycero-3-phosphoethanolamine (n-C18:1) transporter via facilitated diffusion (periplasm) (2AGPE181tipp)
   2-Acyl-sn-glycero-3-phosphoethanolamine (n-C18:1) [periplasm] -> 2-Acyl-sn-glycero-3-phosphoethanolamine (n-C18:1) [cytosol]
   Genes: NODE_4_length_442511_cov_1292_584951_406

17. 2-Acyl-sn-glycero-3-phosphoglycerol (n-C12:0) transporter via facilitated diffusion (periplasm) (2AGPG120tipp)
   2-Acyl-sn-glycero-3-phosphoglycerol (n-C12:0) [periplasm] -> 2-Acyl-sn-glycero-3-phosphoglycerol (n-C12:0) [cytosol]
   Genes: NODE_4_length_442511_cov_1292_584951_406

18. 2-Acyl-sn-glycero-3-phosphoglycerol (n-C14:0) transporter via facilitated diffusion (periplasm) (2AGPG140tipp)
   2-Acyl-sn-glycero-3-phosphoglycerol (n-C14:0) [periplasm] -> 2-Acyl-sn-glycero-3-phosphoglycerol (n-C14:0) [cytosol]
   Genes: NODE_4_length_442511_cov_1292_584951_406

19. 2-Acyl-sn-glycero-3-phosphoglycerol (n-C14:1) transporter via facilitated diffusion (periplasm) (2AGPG141tipp)
   2-Acyl-sn-glycero-3-phosphoglycerol (n-C14:1) [periplasm] -> 2-Acyl-sn-glycero-3-phosphoglycerol (n-C14:1) [cytosol]
   Genes: NODE_4_length_442511_cov_1292_584951_406

20. 2-Acyl-sn-glycero-3-phosphoglycerol (n-C16:0) transporter via facilitated diffusion (periplasm) (2AGPG160tipp)
   2-Acyl-sn-glycero-3-phosphoglycerol (n-C16:0) [periplasm] -> 2-Acyl-sn-glycero-3-phosphoglycerol (n-C16:0) [cytosol]
   Genes: NODE_4_length_442511_cov_1292_584951_406

21. 2-Acyl-sn-glycero-3-phosphoglycerol (n-C16:1) transporter via facilitated diffusion (periplasm) (2AGPG161tipp)
   2-Acyl-sn-glycero-3-phosphoglycerol (n-C16:1) [periplasm] -> 2-Acyl-sn-glycero-3-phosphoglycerol (n-C16:1) [cytosol]
   Genes: NODE_4_length_442511_cov_1292_584951_406

22. 2-Acyl-sn-glycero-3-phosphoglycerol (n-C18:0) transporter via facilitated diffusion (periplasm) (2AGPG180tipp)
   2-Acyl-sn-glycero-3-phosphoglycerol (n-C18:0) [periplasm] -> 2-Acyl-sn-glycero-3-phosphoglycerol (n-C18:0) [cytosol]
   Genes: NODE_4_length_442511_cov_1292_584951_406

23. 2-Acyl-sn-glycero-3-phosphoglycerol (n-C18:1) transporter via facilitated diffusion (periplasm) (2AGPG181tipp)
   2-Acyl-sn-glycero-3-phosphoglycerol (n-C18:1) [periplasm] -> 2-Acyl-sn-glycero-3-phosphoglycerol (n-C18:1) [cytosol]
   Genes: NODE_4_length_442511_cov_1292_584951_406

24. 2 ketogluconate transporter (2DHGLCNkt_tpp)
   2-Dehydro-D-gluconate [periplasm] + H+ [periplasm] -> 2-Dehydro-D-gluconate [cytosol] + H+ [cytosol]

25. Acetoacetate transport via proton symport  (periplasm) (ACACt2pp)
   Acetoacetate [periplasm] + H+ [periplasm] -> Acetoacetate [cytosol] + H+ [cytosol]
   Genes: NODE_1_length_1547047_cov_986_860280_1601

26. N-Acetyl-D-glucosamine transport via PEP:Pyr PTS  (periplasm) (ACGAptspp)
   N-Acetyl-D-glucosamine [periplasm] + Phosphoenolpyruvate [cytosol] -> N-Acetyl-D-glucosamine 6-phosphate [cytosol] + Pyruvate [cytosol]
   Genes: NODE_7_length_203519_cov_1210_542489_38

27. Acetate transport in via proton symport (ACt5pp)
   Acetate [periplasm] + 2 H+ [periplasm] -> Acetate [cytosol] + 2 H+ [cytosol]

28. Adenosine transport in via proton symport (periplasm) (ADNt2pp)
   Adenosine [periplasm] + H+ [periplasm] -> Adenosine [cytosol] + H+ [cytosol]
   Genes: NODE_4_length_442511_cov_1292_584951_284 or NODE_4_length_442511_cov_1292_584951_285

29. D-alanyl-D-alanine (DalaDala) transport via ABC system (periplasm) (ALAALAabcpp)
   D-Alanyl-D-alanine [periplasm] + ATP [cytosol] + H2O [cytosol] -> ADP [cytosol] + D-Alanyl-D-alanine [cytosol] + H+ [cytosol] + Phosphate [cytosol]
   Genes: NODE_3_length_846131_cov_785_661215_688 or (NODE_2_length_1068997_cov_945_179723_172 and NODE_3_length_846131_cov_785_661215_688) or (NODE_3_length_846131_cov_785_661215_217 and NODE_5_length_303831_cov_1183_201479_246) or (NODE_2_length_1068997_cov_945_179723_171 and NODE_2_length_1068997_cov_945_179723_172 and NODE_5_length_303831_cov_1183_201479_246)

30. L-alanine transport via ABC system (periplasm) (ALAabcpp)
   L-Alanine [periplasm] + ATP [cytosol] + H2O [cytosol] -> ADP [cytosol] + L-Alanine [cytosol] + H+ [cytosol] + Phosphate [cytosol]
   Genes: NODE_6_length_257854_cov_816_621630_228 and NODE_6_length_257854_cov_816_621630_230

31. L-alanine transport in via proton symport (periplasm) (ALAt2pp)
   L-Alanine [periplasm] + H+ [periplasm] -> L-Alanine [cytosol] + H+ [cytosol]
   Genes: NODE_1_length_1547047_cov_986_860280_1470

32. L-arginine transport via ABC system (periplasm) (ARGabcpp), EC 3.6.3.21
   L-Arginine [periplasm] + ATP [cytosol] + H2O [cytosol] -> ADP [cytosol] + L-Arginine [cytosol] + H+ [cytosol] + Phosphate [cytosol]
   Genes: NODE_7_length_203519_cov_1210_542489_107

33. Arsenite transporter via sodium antiport (periplasm) (ASO3t4pp)
   Arsenite [cytosol] + Sodium [periplasm] -> Arsenite [periplasm] + Sodium [cytosol]
   Genes: NODE_6_length_257854_cov_816_621630_251

34. L-aspartate transport via ABC system (periplasm) (ASPabcpp), EC 3.6.3.21
   L-Aspartate [periplasm] + ATP [cytosol] + H2O [cytosol] -> ADP [cytosol] + L-Aspartate [cytosol] + H+ [cytosol] + Phosphate [cytosol]
   Genes: NODE_4_length_442511_cov_1292_584951_173

35. Succinate:aspartate antiporter (periplasm) (SUCASPtpp)
   L-Aspartate [periplasm] + Succinate [cytosol] <-> L-Aspartate [cytosol] + Succinate [periplasm]
   Genes: NODE_7_length_203519_cov_1210_542489_96

36. Succintate transport via proton symport (3 H) (periplasm) (SUCCt2_3pp)
   3 H+ [periplasm] + Succinate [periplasm] -> 3 H+ [cytosol] + Succinate [cytosol]
   Genes: NODE_7_length_203519_cov_1210_542489_96

37. Succinate:fumarate antiporter (periplasm) (SUCFUMtpp)
   Fumarate [periplasm] + Succinate [cytosol] <-> Fumarate [cytosol] + Succinate [periplasm]
   Genes: NODE_7_length_203519_cov_1210_542489_96

38. Succinate:malate antiporter (periplasm) (SUCMALtpp)
   L-Malate [periplasm] + Succinate [cytosol] <-> L-Malate [cytosol] + Succinate [periplasm]
   Genes: NODE_7_length_203519_cov_1210_542489_96

39. Succinate:D-tartrate antiporter (periplasm) (SUCTARTtpp)
   Succinate [cytosol] + D-tartrate [periplasm] <-> Succinate [periplasm] + D-tartrate [cytosol]
   Genes: NODE_7_length_203519_cov_1210_542489_96

40. L-asparate transport via proton symport (3 H) (periplasm) (ASPt2_3pp)
   L-Aspartate [periplasm] + 3 H+ [periplasm] -> L-Aspartate [cytosol] + 3 H+ [cytosol]
   Genes: NODE_7_length_203519_cov_1210_542489_96

41. L-aspartate transport in via proton symport (periplasm) (ASPt2pp)
   L-Aspartate [periplasm] + H+ [periplasm] -> L-Aspartate [cytosol] + H+ [cytosol]
   Genes: NODE_2_length_1068997_cov_945_179723_657

42. Beta-alanine transport in via proton symport (periplasm) (BALAt2pp)
   Beta-Alanine [periplasm] + H+ [periplasm] -> Beta-Alanine [cytosol] + H+ [cytosol]
   Genes: NODE_1_length_1547047_cov_986_860280_1470

43. Butanesulfonate transport via ABC system (periplasm) (BUTSO3abcpp)
   ATP [cytosol] + Butanesulfonate [periplasm] + H2O [cytosol] -> ADP [cytosol] + Butanesulfonate [cytosol] + H+ [cytosol] + Phosphate [cytosol]
   Genes: NODE_1_length_1547047_cov_986_860280_99 or (NODE_1_length_1547047_cov_986_860280_98 and NODE_7_length_203519_cov_1210_542489_90) or (NODE_1_length_1547047_cov_986_860280_99 and NODE_7_length_203519_cov_1210_542489_93) or (NODE_2_length_1068997_cov_945_179723_7 and NODE_4_length_442511_cov_1292_584951_185)

44. Butyrate transport via proton symport, reversible (periplasm) (BUTt2rpp)
   Butyrate (n-C4:0) [periplasm] + H+ [periplasm] -> Butyrate (n-C4:0) [cytosol] + H+ [cytosol]
   Genes: NODE_1_length_1547047_cov_986_860280_1601

45. Benzoate transport in via proton symport  2H (BZt2_pp)
   Benzoate [periplasm] + 2 H+ [periplasm] -> Benzoate [cytosol] + 2 H+ [cytosol]

46. Cadmium (Cd+2) transport out via proton antiport (periplasm) (CD2t4pp)
   Cadmium [cytosol] + H+ [periplasm] + Potassium [periplasm] -> Cadmium [periplasm] + H+ [cytosol] + Potassium [cytosol]
   Genes: NODE_1_length_1547047_cov_986_860280_320 or NODE_5_length_303831_cov_1183_201479_1 or (NODE_1_length_1547047_cov_986_860280_320 and NODE_1_length_1547047_cov_986_860280_466) or (NODE_1_length_1547047_cov_986_860280_466 and NODE_5_length_303831_cov_1183_201479_1)

47. Cellobiose transport via PEPPyr PTS (CELBpts)
   Cellobiose [extracellular space] + Phosphoenolpyruvate [cytosol] -> 6-Phospho-beta-D-glucosyl-(1,4)-D-glucose [cytosol] + Pyruvate [cytosol]
   Genes: (NODE_1_length_1547047_cov_986_860280_827 and NODE_1_length_1547047_cov_986_860280_828 and NODE_3_length_846131_cov_785_661215_618) or (NODE_1_length_1547047_cov_986_860280_827 and NODE_1_length_1547047_cov_986_860280_828 and NODE_4_length_442511_cov_1292_584951_143) or (NODE_1_length_1547047_cov_986_860280_827 and NODE_1_length_1547047_cov_986_860280_828 and NODE_4_length_442511_cov_1292_584951_142 and NODE_4_length_442511_cov_1292_584951_143 and NODE_4_length_442511_cov_1292_584951_144)

48. L-Cysteinylglycine (Cys-Gly) transport via ABC system (periplasm) (CGLYabcpp)
   ATP [cytosol] + Cys Gly [periplasm] + H2O [cytosol] -> ADP [cytosol] + Cys Gly [cytosol] + H+ [cytosol] + Phosphate [cytosol]
   Genes: (NODE_3_length_846131_cov_785_661215_217 and NODE_5_length_303831_cov_1183_201479_246) or (NODE_2_length_1068997_cov_945_179723_171 and NODE_2_length_1068997_cov_945_179723_172 and NODE_5_length_303831_cov_1183_201479_246)

49. CO2 transporter via diffusion (periplasm) (CO2tpp)
   CO2 [periplasm] <-> CO2 [cytosol]
   Genes: none (spontaneous)

50. Cobalt transport out via proton antiporter (periplasm) (COBALTt4pp)
   Co2+ [cytosol] + H+ [periplasm] + Potassium [periplasm] -> Co2+ [periplasm] + H+ [cytosol] + Potassium [cytosol]
   Genes: NODE_1_length_1547047_cov_986_860280_320 or NODE_5_length_303831_cov_1183_201479_1 or (NODE_1_length_1547047_cov_986_860280_320 and NODE_1_length_1547047_cov_986_860280_466) or (NODE_1_length_1547047_cov_986_860280_466 and NODE_5_length_303831_cov_1183_201479_1)

51. Copper transport via ABC system (periplasm) (CUabcpp), EC 3.6.3.4
   ATP [cytosol] + Copper [periplasm] + H2O [cytosol] -> ADP [cytosol] + Copper [cytosol] + H+ [cytosol] + Phosphate [cytosol]
   Genes: NODE_6_length_257854_cov_816_621630_143

52. Cyanate transport via proton symport  periplasm (CYANt2pp)
   Hydrogen cyanide [periplasm] + H+ [periplasm] -> Hydrogen cyanide [cytosol] + H+ [cytosol]

53. L-cysteine export via ABC system (cytoplasm to periplasm) (CYSabc2pp), EC 3.6.3.21
   ATP [cytosol] + L-Cysteine [cytosol] + H2O [cytosol] -> ADP [cytosol] + L-Cysteine [periplasm] + H+ [cytosol] + Phosphate [cytosol]
   Genes: NODE_6_length_257854_cov_816_621630_216 and NODE_6_length_257854_cov_816_621630_217

54. L-cysteine export via facilitated transport (CYStpp)
   L-Cysteine [cytosol] -> L-Cysteine [periplasm]
   Genes: NODE_3_length_846131_cov_785_661215_62 or NODE_3_length_846131_cov_785_661215_635 or NODE_3_length_846131_cov_785_661215_663

55. Cytidine transport in via proton symport (periplasm) (CYTDt2pp)
   Cytidine [periplasm] + H+ [periplasm] -> Cytidine [cytosol] + H+ [cytosol]
   Genes: NODE_4_length_442511_cov_1292_584951_284

56. Deoxyadenosine transport in via proton symport (periplasm) (DADNt2pp)
   Deoxyadenosine [periplasm] + H+ [periplasm] -> Deoxyadenosine [cytosol] + H+ [cytosol]
   Genes: NODE_4_length_442511_cov_1292_584951_284 or NODE_4_length_442511_cov_1292_584951_285

57. D-alanine transport in via proton symport (periplasm) (DALAt2pp)
   D-Alanine [periplasm] + H+ [periplasm] -> D-Alanine [cytosol] + H+ [cytosol]
   Genes: NODE_1_length_1547047_cov_986_860280_1470

58. Deoxycytidine transport in via proton symport (periplasm) (DCYTt2pp)
   Deoxycytidine [periplasm] + H+ [periplasm] -> Deoxycytidine [cytosol] + H+ [cytosol]
   Genes: NODE_4_length_442511_cov_1292_584951_284 or NODE_4_length_442511_cov_1292_584951_285

59. D-serine transport in via proton symport (periplasm) (DSERt2pp)
   H+ [periplasm] + D-Serine [periplasm] -> H+ [cytosol] + D-Serine [cytosol]
   Genes: NODE_1_length_1547047_cov_986_860280_1470

60. Deoxyuridine transport in via proton symport (periplasm) (DURIt2pp)
   Deoxyuridine [periplasm] + H+ [periplasm] -> Deoxyuridine [cytosol] + H+ [cytosol]
   Genes: NODE_4_length_442511_cov_1292_584951_284 or NODE_4_length_442511_cov_1292_584951_285

61. 1-deoxy-d-xyluose transport (DXYLUDtpp)
   1-deoxy-D-xylulose [periplasm] + H+ [periplasm] -> 1-deoxy-D-xylulose [cytosol] + H+ [cytosol]

62. D-lactate transport via proton symport (periplasm) (D_LACt2pp)
   H+ [periplasm] + D-Lactate [periplasm] -> H+ [cytosol] + D-Lactate [cytosol]
   Genes: NODE_4_length_442511_cov_1292_584951_130

63. Ethanesulfonate transport via ABC system (periplasm) (ETHSO3abcpp)
   ATP [cytosol] + Ethanesulfonate [periplasm] + H2O [cytosol] -> ADP [cytosol] + Ethanesulfonate [cytosol] + H+ [cytosol] + Phosphate [cytosol]
   Genes: NODE_1_length_1547047_cov_986_860280_99 or (NODE_1_length_1547047_cov_986_860280_98 and NODE_7_length_203519_cov_1210_542489_90) or (NODE_2_length_1068997_cov_945_179723_7 and NODE_4_length_442511_cov_1292_584951_185)

64. Ethanol reversible transport via diffusion (periplasm) (ETOHtrpp)
   Ethanol [periplasm] <-> Ethanol [cytosol]
   Genes: none (spontaneous)

65. Fatty-acid--CoA ligase (isovalerate transport via vectoral Co-A coupling) (FACOAL50It2pp)
   3-Methylbutanoic acid [periplasm] + ATP [cytosol] + CoA [cytosol] + H+ [periplasm] -> AMP [cytosol] + H+ [cytosol] + Isovaleryl-CoA [cytosol] + Diphosphate [cytosol]

66. Iron(II) transport out via antiport (periplasm) (FE2t4pp)
   Fe2+ [cytosol] + H+ [periplasm] + Potassium [periplasm] -> Fe2+ [periplasm] + H+ [cytosol] + Potassium [cytosol]
   Genes: NODE_1_length_1547047_cov_986_860280_320 or NODE_5_length_303831_cov_1183_201479_1 or (NODE_1_length_1547047_cov_986_860280_320 and NODE_1_length_1547047_cov_986_860280_466) or (NODE_1_length_1547047_cov_986_860280_466 and NODE_5_length_303831_cov_1183_201479_1)

67. Enterochelin transport (secretion) (FEENTERtpp)
   Enterochelin [cytosol] + H+ [periplasm] -> Enterochelin [periplasm] + H+ [cytosol]

68. Fructose transport via PEP:Pyr PTS (f6p generating) (periplasm) (FRUpts2pp)
   D-Fructose [periplasm] + Phosphoenolpyruvate [cytosol] -> D-Fructose 6-phosphate [cytosol] + Pyruvate [cytosol]
   Genes: NODE_10_length_64715_cov_2005_640382_52 and NODE_10_length_64715_cov_2005_640382_53 and NODE_10_length_64715_cov_2005_640382_54

69. Fumarate transport via proton symport (3 H) (periplasm) (FUMt2_3pp)
   Fumarate [periplasm] + 3 H+ [periplasm] -> Fumarate [cytosol] + 3 H+ [cytosol]
   Genes: NODE_7_length_203519_cov_1210_542489_96

70. Sn-glycerol-3-phosphocholine transport via ABC system (periplasm) (G3PCabcpp)
   ATP [cytosol] + Sn-Glycero-3-phosphocholine [periplasm] + H2O [cytosol] -> ADP [cytosol] + Sn-Glycero-3-phosphocholine [cytosol] + H+ [cytosol] + Phosphate [cytosol]
   Genes: NODE_5_length_303831_cov_1183_201479_152

71. Sn-glycerol-3-phosphoethanolamine transport via ABC system (periplasm) (G3PEabcpp)
   ATP [cytosol] + Sn-Glycero-3-phosphoethanolamine [periplasm] + H2O [cytosol] -> ADP [cytosol] + Sn-Glycero-3-phosphoethanolamine [cytosol] + H+ [cytosol] + Phosphate [cytosol]
   Genes: NODE_5_length_303831_cov_1183_201479_152

72. Sn-glycerol-3-phosphoglycerol transport via ABC system (periplasm) (G3PGabcpp)
   ATP [cytosol] + Glycerophosphoglycerol [periplasm] + H2O [cytosol] -> ADP [cytosol] + Glycerophosphoglycerol [cytosol] + H+ [cytosol] + Phosphate [cytosol]
   Genes: NODE_5_length_303831_cov_1183_201479_152

73. D-galactose transport via ABC system (periplasm) (GALabcpp), EC 3.6.3.17
   ATP [cytosol] + D-Galactose [periplasm] + H2O [cytosol] -> ADP [cytosol] + D-Galactose [cytosol] + H+ [cytosol] + Phosphate [cytosol]
   Genes: NODE_1_length_1547047_cov_986_860280_1142 or NODE_1_length_1547047_cov_986_860280_1143 or (NODE_1_length_1547047_cov_986_860280_1143 and NODE_3_length_846131_cov_785_661215_120)

74. D-glucose transport via ABC system (periplasm) (GLCabcpp), EC 3.6.3.17
   ATP [cytosol] + D-Glucose [periplasm] + H2O [cytosol] -> ADP [cytosol] + D-Glucose [cytosol] + H+ [cytosol] + Phosphate [cytosol]
   Genes: NODE_1_length_1547047_cov_986_860280_1142

75. D-glucose transport via PEP:Pyr PTS (periplasm) (GLCptspp)
   D-Glucose [periplasm] + Phosphoenolpyruvate [cytosol] -> D-Glucose 6-phosphate [cytosol] + Pyruvate [cytosol]
   Genes: NODE_10_length_64715_cov_2005_640382_52 and NODE_10_length_64715_cov_2005_640382_53 and NODE_10_length_64715_cov_2005_640382_54

76. L-glutamine transport via ABC system (periplasm) (GLNabcpp), EC 3.6.3.21
   ATP [cytosol] + L-Glutamine [periplasm] + H2O [cytosol] -> ADP [cytosol] + L-Glutamine [cytosol] + H+ [cytosol] + Phosphate [cytosol]
   Genes: NODE_2_length_1068997_cov_945_179723_69 and NODE_7_length_203519_cov_1210_542489_108

77. L-glutamate transport via ABC system (periplasm) (GLUabcpp), EC 3.6.3.21
   ATP [cytosol] + L-Glutamate [periplasm] + H2O [cytosol] -> ADP [cytosol] + L-Glutamate [cytosol] + H+ [cytosol] + Phosphate [cytosol]
   Genes: NODE_4_length_442511_cov_1292_584951_173

78. L-glutamate transport via proton symport, reversible (periplasm) (GLUt2rpp)
   L-Glutamate [periplasm] + H+ [periplasm] -> L-Glutamate [cytosol] + H+ [cytosol]
   Genes: NODE_2_length_1068997_cov_945_179723_614 or NODE_2_length_1068997_cov_945_179723_657

79. Sn-Glycerol 3-phosphate transport via ABC system (periplasm) (GLYC3Pabcpp), EC 3.6.3.20
   ATP [cytosol] + Glycerol 3-phosphate [periplasm] + H2O [cytosol] -> ADP [cytosol] + Glycerol 3-phosphate [cytosol] + H+ [cytosol] + Phosphate [cytosol]
   Genes: NODE_5_length_303831_cov_1183_201479_152

80. Glycolate transport via proton symport, reversible (periplasm) (GLYCLTt2rpp)
   Glycolate [periplasm] + H+ [periplasm] -> Glycolate [cytosol] + H+ [cytosol]
   Genes: NODE_4_length_442511_cov_1292_584951_130

81. Glycerol transport via channel (periplasm) (GLYCtpp)
   Glycerol [cytosol] <-> Glycerol [periplasm]
   Genes: none (spontaneous)

82. Guanine transport in via proton symport (periplasm) (GUAt2pp)
   Guanine [periplasm] + H+ [periplasm] -> Guanine [cytosol] + H+ [cytosol]
   Genes: NODE_1_length_1547047_cov_986_860280_791

83. H2O transport via diffusion (periplasm) (H2Otpp)
   H2O [periplasm] <-> H2O [cytosol]
   Genes: NODE_1_length_1547047_cov_986_860280_385 (can also be spontaneous)

84. Hexanoate transport via proton symport, reversible (periplasm) (HEXt2rpp)
   H+ [periplasm] + Hexanoate (n-C6:0) [periplasm] -> H+ [cytosol] + Hexanoate (n-C6:0) [cytosol]
   Genes: NODE_1_length_1547047_cov_986_860280_1601

85. Hypoxanthine transport in via proton symport (periplasm) (HXANt2pp)
   H+ [periplasm] + Hypoxanthine [periplasm] -> H+ [cytosol] + Hypoxanthine [cytosol]
   Genes: NODE_1_length_1547047_cov_986_860280_791

86. L-isoleucine transport via ABC system (periplasm) (ILEabcpp)
   ATP [cytosol] + H2O [cytosol] + L-Isoleucine [periplasm] -> ADP [cytosol] + H+ [cytosol] + L-Isoleucine [cytosol] + Phosphate [cytosol]
   Genes: NODE_6_length_257854_cov_816_621630_228 or (NODE_6_length_257854_cov_816_621630_228 and NODE_6_length_257854_cov_816_621630_230) or (NODE_6_length_257854_cov_816_621630_229 and NODE_6_length_257854_cov_816_621630_230 and NODE_6_length_257854_cov_816_621630_231)

87. Isethionate transport via ABC system (periplasm) (ISETACabcpp)
   ATP [cytosol] + H2O [cytosol] + Isethionic acid [periplasm] -> ADP [cytosol] + H+ [cytosol] + Isethionic acid [cytosol] + Phosphate [cytosol]
   Genes: NODE_1_length_1547047_cov_986_860280_99 or (NODE_1_length_1547047_cov_986_860280_98 and NODE_7_length_203519_cov_1210_542489_90) or (NODE_1_length_1547047_cov_986_860280_99 and NODE_7_length_203519_cov_1210_542489_93) or (NODE_2_length_1068997_cov_945_179723_7 and NODE_4_length_442511_cov_1292_584951_185)

88. L-alanyl-L-glutamate transport in via proton symport (periplasm) (LALALGLUtpp)
   L-alanine-L-glutamate [periplasm] + H+ [periplasm] -> L-alanine-L-glutamate [cytosol] + H+ [cytosol]
   Genes: NODE_5_length_303831_cov_1183_201479_31

89. Lactose transport via proton aniport (periplasm) (LCTSt3ipp)
   H+ [periplasm] + Lactose [cytosol] -> H+ [cytosol] + Lactose [periplasm]
   Genes: NODE_4_length_442511_cov_1292_584951_277

90. L-cysteate transport via ABC system (periplasm) (LCYSTabcpp)
   L-Cysteate [periplasm] + ATP [cytosol] + H2O [cytosol] -> L-Cysteate [cytosol] + ADP [cytosol] + H+ [cytosol] + Phosphate [cytosol]
   Genes: NODE_1_length_1547047_cov_986_860280_99

91. L-leucine transport via ABC system (periplasm) (LEUabcpp)
   ATP [cytosol] + H2O [cytosol] + L-Leucine [periplasm] -> ADP [cytosol] + H+ [cytosol] + L-Leucine [cytosol] + Phosphate [cytosol]
   Genes: NODE_6_length_257854_cov_816_621630_228 or (NODE_6_length_257854_cov_816_621630_228 and NODE_6_length_257854_cov_816_621630_230) or (NODE_6_length_257854_cov_816_621630_229 and NODE_6_length_257854_cov_816_621630_230 and NODE_6_length_257854_cov_816_621630_231)

92. L-lactate reversible transport via proton symport (periplasm) (L_LACt2rpp)
   H+ [periplasm] + L-Lactate [periplasm] -> H+ [cytosol] + L-Lactate [cytosol]
   Genes: NODE_4_length_442511_cov_1292_584951_130

93. Maltohexaose transport via ABC system (periplasm) (MALTHXabcpp)
   ATP [cytosol] + H2O [cytosol] + Maltohexaose [periplasm] -> ADP [cytosol] + H+ [cytosol] + Maltohexaose [cytosol] + Phosphate [cytosol]
   Genes: NODE_5_length_303831_cov_1183_201479_152

94. Maltose transport via ABC system (periplasm) (MALTabcpp), EC 3.6.3.19
   ATP [cytosol] + H2O [cytosol] + Maltose [periplasm] -> ADP [cytosol] + H+ [cytosol] + Maltose [cytosol] + Phosphate [cytosol]
   Genes: NODE_5_length_303831_cov_1183_201479_152

95. Malate transport via proton symport (3 H) (periplasm) (MALt2_3pp)
   3 H+ [periplasm] + L-Malate [periplasm] -> 3 H+ [cytosol] + L-Malate [cytosol]
   Genes: NODE_7_length_203519_cov_1210_542489_96

96. D-mannose transport via PEP:Pyr PTS (periplasm) (MANptspp)
   D-Mannose [periplasm] + Phosphoenolpyruvate [cytosol] -> D-Mannose 6-phosphate [cytosol] + Pyruvate [cytosol]
   Genes: NODE_10_length_64715_cov_2005_640382_52 and NODE_10_length_64715_cov_2005_640382_53 and NODE_10_length_64715_cov_2005_640382_54

97. L-methionine transport via ABC system (periplasm) (METabcpp)
   ATP [cytosol] + H2O [cytosol] + L-Methionine [periplasm] -> ADP [cytosol] + H+ [cytosol] + L-Methionine [cytosol] + Phosphate [cytosol]
   Genes: (NODE_5_length_303831_cov_1183_201479_258 and NODE_7_length_203519_cov_1210_542489_165) or (NODE_7_length_203519_cov_1210_542489_164 and NODE_7_length_203519_cov_1210_542489_165) or (NODE_5_length_303831_cov_1183_201479_258 and NODE_5_length_303831_cov_1183_201479_259 and NODE_7_length_203519_cov_1210_542489_164) or (NODE_5_length_303831_cov_1183_201479_258 and NODE_7_length_203519_cov_1210_542489_164 and NODE_7_length_203519_cov_1210_542489_165)